Valine, leucine, and isoleucine metabolism in Escherichia coli EC1737
Subsystem of AGORA2 Escherichia coli EC1737, a genome-scale metabolic model of Escherichia coli EC1737, version 2.01. It holds 32 reactions and 35 genes.

- 2 isobutyryl-CoA(4-) + O2 => 2 2-Methylprop-2-enoyl-CoA + 2 Water in the cytosol. acyl-CoA dehydrogenase (Isobutiryl-CoA) (EC 1.3.8.1), encoded by BD82_RS01375.
- L-leucine <=> (3R)-beta-Leucine in the cytosol. (2S)-alpha-Leucine 2,3-aminomutase, encoded by BD82_RS15610.
- (R)-2,3-Dihydroxy-3-methylbutanoate => 3-methyl-2-oxobutanoate + Water in the cytosol. dihydroxy-acid dehydratase (2,3-dihydroxy-3-methylbutanoate) (EC 4.2.1.9), encoded by 1005539.3.4574.peg.
- 3-Carboxy-3-hydroxy-4-methylpentanoate + Coenzyme A + proton <=> 3-methyl-2-oxobutanoate + Acetyl-CoA + Water in the cytosol. 3-methyl-2-oxobutanoate synthase (EC 2.3.3.13, 4.1.3.12), encoded by 1005539.3.90.peg.
- 2-Oxoglutarate + L-valine <=> 3-methyl-2-oxobutanoate + L-glutamate in the cytosol. Valine Transaminase (EC 2.6.1.42, 2.6.1.6), encoded by 1005539.3.4573_18.peg.
- Pyruvate + L-valine <=> 3-methyl-2-oxobutanoate + L-alanine in the cytosol. Valine-pyruvate aminotransferase, reversible (EC 2.6.1.66), encoded by 1005539.3.4313.peg.
- 2-Oxoglutarate + L-isoleucine <=> 3-methyl-2-oxopentanoate + L-glutamate in the cytosol. Isoleucine Transaminase (EC 2.6.1.42), encoded by 1005539.3.4573_18.peg.
- 3-methyl-2-oxopentanoate + Coenzyme A + Nicotinamide adenine dinucleotide => 2-methylbutanoyl-CoA(4-) + Carbon dioxide + Nicotinamide adenine dinucleotide - reduced in the cytosol. 2-oxoisovalerate dehydrogenase (acylating; 3-methyl-2-oxopentanoate) (EC 1.2.1.25), no gene assigned.
- 2 2-methylbutanoyl-CoA(4-) + O2 => 2 2-methylcrotonoyl-CoA(4-) + 2 Water in the cytosol. (S)-2-methylbutanoyl-CoA:oxygen 2,3-oxidoreductase (EC 1.3.8.1), encoded by BD82_RS01375.
- 2-Oxoglutarate + L-leucine <=> 4-methyl-2-oxopentanoate + L-glutamate in the cytosol. Leucine Transaminase (EC 2.6.1.42, 2.6.1.6, 2.6.1.67), encoded by 1005539.3.4573_18.peg.
- 4-methyl-2-oxopentanoate + Coenzyme A + Nicotinamide adenine dinucleotide <=> Carbon dioxide + Isovaleryl-CoA + Nicotinamide adenine dinucleotide - reduced in the cytosol. 2-oxoisovalerate dehydrogenase (acylating; 4-methyl-2-oxopentaoate) (EC 1.2.1.25), no gene assigned.
- 3-hydroxy-2-methylpropanoate + Nicotinamide adenine dinucleotide => 2-methyl-3-oxopropanoate + proton + Nicotinamide adenine dinucleotide - reduced in the cytosol. 3 hydroxyisobutyrate dehydrogenase (EC 1.1.1.31), encoded by BD82_RS24470 or BD82_RS15980.
- D-erythro-3-Methylmalate + Nicotinamide adenine dinucleotide => 2-Oxobutanoate + Carbon dioxide + Nicotinamide adenine dinucleotide - reduced in the cytosol. (2R,3S)-3-methylmalate:NAD+ oxidoreductase, encoded by 1005539.3.89.peg.
- 2-Oxobutanoate + Hydroxy ethyl Thiamin diphosphate <=> (S)-2-Aceto-2-hydroxybutanoate + Thiamine diphosphate in the cytosol. (S)-2-Aceto-2-hydroxybutanoate pyruvate-lyase (carboxylating) (EC 2.2.1.6), encoded by 1005539.3.4482_7.peg or 1005539.3.4483_6.peg or 1005539.3.4571_6.peg or 1005539.3.4572_7.peg or 1005539.3.94_6.peg or 1005539.3.95_7.peg.
- (S)-2-Aceto-2-hydroxybutanoate <=> (R)-3-Hydroxy-3-methyl-2-oxopentanoate in the cytosol. (S)-2-Aceto-2-hydroxybutanoate isomerase (EC 1.1.1.86, 5.4.99.3), encoded by (BD82_RS24100 or WP_001301798.1) or (BD82_RS24100 or WP_001301798.1).
- (R)-2,3-Dihydroxy-3-methylpentanoate + Nicotinamide adenine dinucleotide phosphate <=> (R)-3-Hydroxy-3-methyl-2-oxopentanoate + proton + Nicotinamide adenine dinucleotide phosphate - reduced in the cytosol. (R)-2,3-Dihydroxy-3-methylpentanoate:NADP+ oxidoreductase (EC 1.1.1.86), encoded by (WP_001301798.1 or BD82_RS24100) or (BD82_RS24100 or WP_001301798.1).
- (S)-2-Aceto-2-hydroxybutanoate + proton + Nicotinamide adenine dinucleotide phosphate - reduced <=> (R)-2,3-Dihydroxy-3-methylpentanoate + Nicotinamide adenine dinucleotide phosphate in the cytosol. ketol-acid reductoisomerase (2-Acetolactate) (EC 1.1.1.86), encoded by 1005539.3.4577.peg.
- (R)-2,3-Dihydroxy-3-methylpentanoate => 3-methyl-2-oxopentanoate + Water in the cytosol. Dihydroxy-acid dehydratase (2,3-dihydroxy-3-methylpentanoate) (EC 4.2.1.9), encoded by 1005539.3.4574.peg.
- proton + Pyruvate + Thiamine diphosphate => Carbon dioxide + Hydroxy ethyl Thiamin diphosphate in the cytosol. pyruvatethiamin diphosphate acetaldehydetransferase (EC 2.2.1.6), encoded by ((BD82_RS23555 or BD82_RS24075 or WP_001301948.1 or BD82_RS00470) and (BD82_RS00465 or BD82_RS24070 or BD82_RS23560)) or (WP_000003820.1 or BD82_RS00650) or (WP_000168421.1 or WP_000751612.1).
- (S)-2-Acetolactate + Thiamine diphosphate <=> Hydroxy ethyl Thiamin diphosphate + Pyruvate in the cytosol. 2-Acetolactate pyruvate-lyase (carboxylating) (EC 2.2.1.6), encoded by 1005539.3.4482_7.peg or 1005539.3.4483_6.peg or 1005539.3.4571_6.peg or 1005539.3.4572_7.peg or 1005539.3.94_6.peg or 1005539.3.95_7.peg.
- proton + 2 Pyruvate => (S)-2-Acetolactate + Carbon dioxide in the cytosol. acetolactate synthase (EC 2.2.1.6), encoded by WP_000751612.1 or WP_000168421.1.
- (S)-2-Acetolactate <=> 2-Oxo-3-hydroxyisovalerate in the cytosol. (S)-2-Acetolactate isomerase (EC 5.4.99.3, 1.1.1.86), encoded by 1005539.3.4577.peg.
- (R)-2,3-Dihydroxy-3-methylbutanoate + Nicotinamide adenine dinucleotide phosphate <=> 2-Oxo-3-hydroxyisovalerate + proton + Nicotinamide adenine dinucleotide phosphate - reduced in the cytosol. ketol-acid reductoisomerase (2,3-dihydroxy-3-methylbutanoate) (EC 1.1.1.86), encoded by 1005539.3.4577.peg.
- (R)-2,3-Dihydroxy-3-methylbutanoate + Nicotinamide adenine dinucleotide phosphate <=> (S)-2-Acetolactate + proton + Nicotinamide adenine dinucleotide phosphate - reduced in the cytosol. ketol-acid reductoisomerase (2,3-dihydroxy-3-methylbutanoate) (EC 1.1.1.86), encoded by 1005539.3.4577.peg.
- S-Acetyldihydrolipoamide + Thiamine diphosphate => Hydroxy ethyl Thiamin diphosphate + lipoamide in the cytosol. Lipoamide synthase (EC 1.2.4.1), encoded by WP_000003820.1 or BD82_RS00650.
- 3-Carboxy-2-hydroxy-4-methylpentanoate + Nicotinamide adenine dinucleotide <=> 3-Carboxy-4-methyl-2-oxopentanoate + proton + Nicotinamide adenine dinucleotide - reduced in the cytosol. 3-isopropylmalate dehydrogenase (EC 1.1.1.85), encoded by 1005539.3.89.peg.
- 3-Carboxy-4-methyl-2-oxopentanoate + proton => 4-methyl-2-oxopentanoate + Carbon dioxide in the cytosol. 2-Oxo-4-methyl-3-carboxypentanoate decarboxylation (EC 1.1.1.85), no gene assigned.
- 3-Carboxy-2-hydroxy-4-methylpentanoate <=> 2-Isopropylmaleate + Water in the cytosol. 3-isopropylmalate dehydratase (EC 4.2.1.33), encoded by 1005539.3.87_16.peg or 1005539.3.88_15.peg.
- 2-Isopropylmaleate + Water <=> 3-Carboxy-3-hydroxy-4-methylpentanoate in the cytosol. 2-isopropylmalate hydratase (EC 4.2.1.33), encoded by 1005539.3.87_16.peg or 1005539.3.88_15.peg.
- 2-methylacetoacetyl-CoA(4-) + Coenzyme A => Acetyl-CoA + Propanoyl-CoA in the cytosol. 2-Methylacetyl-CoA thiolase (EC 2.3.1.16), encoded by BD82_RS24465 or BD82_RS15985.
- proton + (S)-methylmalonyl-CoA(5-) => Carbon dioxide + Propanoyl-CoA in the cytosol. Methylmalonyl Coenzyme A Decarboxylase (EC 4.1.1.9), encoded by BD82_RS19160 or WP_000122080.1.
- L-erythro-3-Methylmalyl-CoA <=> Water + proton + Mesaconyl-CoA in the cytosol. (2R,3S)-2-methylmalyl-CoA hydro-lyase (2-methylfumaryl-CoA-forming), encoded by BD82_RS15980 or BD82_RS24470.

Genes: WP_001301798.1, BD82_RS24100, 1005539.3.90.peg, 1005539.3.4482_7.peg, 1005539.3.4483_6.peg, 1005539.3.4571_6.peg, 1005539.3.4572_7.peg, 1005539.3.94_6.peg, 1005539.3.95_7.peg, WP_000751612.1, WP_000168421.1, BD82_RS23555, BD82_RS24075, WP_001301948.1, BD82_RS00470, BD82_RS00465, BD82_RS24070, BD82_RS23560, WP_000003820.1, BD82_RS00650, BD82_RS01375, 1005539.3.4577.peg, BD82_RS15610, 1005539.3.4574.peg, BD82_RS24470, BD82_RS15980, 1005539.3.4573_18.peg, 1005539.3.89.peg, 1005539.3.87_16.peg, 1005539.3.88_15.peg, BD82_RS24465, BD82_RS15985, BD82_RS19160, WP_000122080.1, 1005539.3.4313.peg